KBase model GCF_001457475.1: Taurine and hypotaurine metabolism
Organism: Achromobacter xylosoxidans
3 reactions and 5 genes.
The model file names no subsystems; reactions are grouped by the subsystem or pathway that their identifiers have in BiGG, VMH, KEGG or MetaCyc, so a group may be only a fragment of its pathway.

1. ATP:acetate phosphotransferase, EC 2.7.2.1, 2.7.2.15
   ATP + Acetate <=> ADP + Acetylphosphate  (cytosol)
   Genes: AT699_RS24460
   KEGG R00315

2. acetyl-CoA:phosphate acetyltransferase, EC 2.3.1.8
   Phosphate + Acetyl-CoA <=> CoA + Acetylphosphate  (cytosol)
   Genes: AT699_RS15515 and AT699_RS24455
   KEGG R00230

3. Taurine, 2-oxoglutarate:O2 oxidoreductase (sulfite-forming), EC 1.14.11.17
   O2 + 2-Oxoglutarate + Taurine => CO2 + Succinate + Sulfite + Aminoacetaldehyde  (cytosol)
   Genes: AT699_RS04635 and AT699_RS30720
   KEGG R05320

Genes: AT699_RS24460, AT699_RS15515, AT699_RS24455, AT699_RS04635, AT699_RS30720